iG2583_1286 (pascalaldo/bigg_models_data), a genome-scale metabolic model of an organism or community that the file does not name: subsystems with one or two reactions
The model file names no subsystems; reactions are grouped by the subsystem or pathway that their identifiers have in BiGG, VMH, KEGG or MetaCyc, so a group may be only a fragment of its pathway.

Alternate Carbon
- trans-Aconitate <-> cis-Aconitate in the cytosol. aconitate isomerase (spontaneous) (EC 5.3.3.7), spontaneous (no gene).
- trans-Aconitate + S-Adenosyl-L-methionine -> E-3-carboxy-2-pentenedioate 6-methyl ester + S-Adenosyl-L-homocysteine in the cytosol. Trans-aconitate methyltransferase (EC 2.1.1.144), encoded by G2583_1884.

Biomass and maintenance functions
- ATP + H2O -> ADP + H+ + Phosphate in the cytosol. ATP maintenance requirement (EC 3.6.1.15, 3.6.1.3, 3.6.1.5), no gene assigned.
- ATP + H2O -> ADP + H+ + Phosphate in the cytosol. nucleoside-triphosphatase (ATP) (EC 3.6.1.15, 3.6.1.3, 3.6.1.5), encoded by G2583_0813 or G2583_4988.

Glycine, serine and threonine metabolism
- Betaine aldehyde + H2O + NAD+ -> Glycine betaine + 2 H+ + NADH in the cytosol. betaine-aldehyde dehydrogenase (EC 1.2.1.8), encoded by G2583_0416.

Alternate Carbon and Nitrogen source, Amines and Polyamines Metabolism
- Betaine aldehyde + H2O + NADP+ -> Glycine betaine + 2 H+ + NADPH in the cytosol. betaine-aldehyde dehydrogenase (EC 1.2.1.8), encoded by G2583_0416.

ROS Detoxification
- 2 Hydrogen peroxide -> 2 H2O + O2 in the cytosol. catalase (EC 1.11.1.21, 1.11.1.6), encoded by G2583_2178 or G2583_4754. Closed in the default model.
- 2 H+ + 2 Superoxide anion -> Hydrogen peroxide + O2 in the cytosol. superoxide dismutase (EC 1.15.1.1), encoded by G2583_4713 or G2583_2051. Closed in the default model.

Other Amino Acid Metabolism
- Choline + NAD+ -> Betaine aldehyde + H+ + NADH in the cytosol. choline dehydrogenase (EC 1.1.1, 1.1.1.1), encoded by G2583_0415.

Sulfite metabolism
- Hydrogen cyanide + Thiosulfate -> H+ + Sulfite + Thiocyanate in the cytosol. Cyanide sulfurtransferase (EC 2.8.1.1), encoded by G2583_4124.

Iron uptake and metabolism
- 2 flavodoxin semi oxidized + NADPH -> 2 Flavodoxin reduced + H+ + NADP+ in the cytosol. flavodoxin reductase (NADPH), encoded by (G2583_0845 and G2583_4729) or (G2583_3548 and G2583_4729).

Glutathione metabolism
- 2 Reduced glutathione + Hydrogen peroxide -> Oxidized glutathione + 2 H2O in the cytosol. glutathione peridoxase (EC 1.11.1.9), encoded by G2583_2107.

Butanoate metabolism
- CO2 + H2O <-> H+ + Bicarbonate in the cytosol. HCO3 equilibration reaction (EC 4.2.1.1), encoded by G2583_0130 or G2583_0450.

Ubiquinone and other terpenoid-quinone biosynthesis
- chorismate -> Isochorismate in the cytosol. Isochorismate Synthase, encoded by G2583_0756.

Respiration
- ATP + Diphosphate <-> ADP + Inorganic triphosphate in the cytosol. polyphosphate kinase, encoded by G2583_3024.
- ATP + Phosphate <-> ADP + Diphosphate in the cytosol. polyphosphate kinase, encoded by G2583_3024.

Selenoamino acid metabolism
- ATP + H2O + Selenide -> AMP + Phosphate + Selenophosphate in the cytosol. Selenophosphate synthase (EC 2.7.9.3), encoded by G2583_2210.

Sulfur metabolism
- 5 H+ + 3 NADPH + Sulfite -> 3 H2O + Hydrogen sulfide + 3 NADP+ in the cytosol. sulfite reductase (NADPH2), encoded by G2583_3413 and G2583_3414.

Cofactor and Prosthetic Group Metabolism
- Hydrogen peroxide + Reduced thioredoxin -> 2 H2O + Oxidized thioredoxin in the cytosol. hydrogen peroxide reductase (thioredoxin) (EC 1.11.1.15, 1.11.1.16), encoded by (G2583_3003 and G2583_4574) or (G2583_3003 and G2583_3165) or G2583_2107.

Glycine, serine, alanine, and threonine metabolism
- L-Allo-threonine -> Acetaldehyde + Glycine in the cytosol. L-allo-Threonine Aldolase, encoded by G2583_3081 or G2583_1107.
- L-Threonine -> Acetaldehyde + Glycine in the cytosol. Threonine aldolase, encoded by G2583_3081 or G2583_1107.

Nucleotides and nucleic acids
- 2 H2O + O2 + Urate -> Allantoin + CO2 + Hydrogen peroxide in the cytosol. uricase (EC 1.7.3.3), no gene assigned.

Translation
- 2 H+ + alpha-D-Ribose 5-phosphate + Uracil -> H2O + Pseudouridine 5-phosphate in the cytosol. Pseudouridylate synthase, encoded by G2583_3177.

Fatty acid oxidation
- Hexadecenoyl-CoA (n-C16:1CoA) -> trans-Hexadec-2-enoyl-CoA in the cytosol. hexadecenoyl coa cis trans isomerization, encoded by G2583_4644.

Purine synthesis
- 5-amino-1-(5-phospho-D-ribosyl)imidazole-4-carboxylate + L-Aspartate + ATP <-> (S)-2-[5-Amino-1-(5-phospho-D-ribosyl)imidazole-4-carboxamido]succinate + ADP + H+ + Phosphate in the cytosol. phosphoribosylaminoimidazolesuccinocarboxamide synthase, encoded by G2583_2999.

Tryptophan metabolism
- 2-Oxoglutarate + L-Tryptophan <-> L-Glutamate + Indolepyruvate in the cytosol. tryptophan transaminase (EC 2.6.1.27), encoded by G2583_4878.

Transport, extracellular
- H+ [extracellular space] + myo-Inositol [extracellular space] <-> H+ [cytosol] + myo-Inositol [cytosol]. inositol transport in via proton symport, no gene assigned.

Benzoate degradation
- CoA + 3-Oxoadipyl-CoA -> Acetyl-CoA + Succinyl-CoA in the cytosol. 3-oxoadipyl-CoA thiolase (EC 2.3.1.16, 2.3.1.174), encoded by G2583_3501.

penicillin breakdown
- Penicillin G [extracellular space] <-> Penicillin G [periplasm]. Penicillin transport via outer membrane porin, encoded by G2583_0277 or G2583_1164 or G2583_1752 or G2583_2756.
- 6 Aminopenicillanic acid [extracellular space] <-> 6 Aminopenicillanic acid [periplasm]. 6 aminopenicillanic acid transport via outer membrane porin, encoded by G2583_0277 or G2583_1164 or G2583_1752 or G2583_2756.

Alternate Carbon source
- D Galactosamine [periplasm] + Phosphoenolpyruvate [cytosol] -> D Galactosamine 6 phosphate [cytosol] + Pyruvate [cytosol]. D Galactosamine transport via PEPPyr periplasm, encoded by G2583_3858 and G2583_3862 and G2583_3863 and G2583_3864.
- H2O + Raffinose -> D-Fructose + Melibiose in the periplasm. raffinose hydrolase (EC 3.2.1.26), encoded by G2583_2896.

Aromatic Acid Breakdown
- Phenylacetic acid [extracellular space] <-> Phenylacetic acid [periplasm]. Phenylacetic acid transport via outer membrane porin, encoded by G2583_0277 or G2583_1164 or G2583_1752 or G2583_2756.

Aminosugar metabolism
- UDP-N-acetyl-D-glucosamine -> UDP-N-acetyl-D-galactosamine in the cytosol. UDP-N-acetylglucosamine 4-epimerase (EC 5.1.3.2, 5.1.3.7), encoded by gne.

Pyrimidine metabolism
- H2O + UTP -> H+ + Phosphate + UDP in the cytosol. nucleoside-triphosphatase (UTP) (EC 3.1.3.2, 3.6.1.15, 3.6.1.39), encoded by ntpd2 or ntpd.

Ubiquinone Biosynthesis
- 2-Octaprenyl-6-methoxy-1,4-benzoquinone + S-Adenosyl-L-methionine -> 2-Octaprenyl-3-methyl-6-methoxy-1,4-benzoquinone + S-Adenosyl-L-homocysteine + H+ in the cytosol. URFGTT (EC 2.1.1.163, 2.1.1.201), encoded by G2583_4633.

Raffinose Metabolism
- H2O + Raffinose -> D-Fructose + Melibiose in the cytosol. raffinose hydrolyzing enzyme (EC 3.2.1.26), encoded by G2583_2896.

Aminosugars metabolism
- UDP-N-acetyl-D-glucosamine -> UDP-N-acetyl-D-galactosamine in the cytosol. UDP-N-acetylglucosamine 4-epimerase (EC 5.1.3.2, 5.1.3.7), encoded by G2583_2565.

Fructose and mannose metabolism
- NADP+ + D-Sorbitol 6-phosphate -> H+ + NADPH + Sorbose 1-phosphate in the cytosol. L-sorbosone dehydrogenase, encoded by G2583_4840.